Pseudomonas_mandelii (AuReMe/HoloInteract): C4 photosynthetic carbon assimilation cycle, NAD-ME type
Organism: Pseudomonas mandelii
5 reactions and 6 genes.

1. oxaloacetate decarboxylase
   (S)-malate + NAD+ -> NADH + pyruvate + CO2  (cytosol)
   Genes: K3369_RS00570

2. alanine transaminase
   2-oxoglutarate + L-alanine <-> L-glutamate + pyruvate  (cytosol)
   Genes: K3369_RS24185

3. alanine transaminase
   2-oxoglutarate + L-alanine <-> L-glutamate + pyruvate  (cytosol)
   Genes: K3369_RS24185

4. phosphoenolpyruvate carboxylase
   phosphoenolpyruvate + hydrogencarbonate -> oxaloacetate + phosphate  (cytosol)
   Genes: K3369_RS06385

5. carbonate dehydratase
   hydrogencarbonate + H+ <-> CO2 + H2O  (cytosol)
   Genes: (K3369_RS01380) or (K3369_RS26620) or (K3369_RS13345)

Genes: K3369_RS00570, K3369_RS24185, K3369_RS06385, K3369_RS01380, K3369_RS26620, K3369_RS13345